Glycerophospholipid metabolism in Acinetobacter baumannii AB TG27343 (part 1 of 2)
Subsystem of AGORA2 Acinetobacter baumannii AB TG27343, a genome-scale metabolic model of Acinetobacter baumannii AB TG27343, version 2.01. It holds 182 reactions and 25 genes.

reaction | equation | compartment | EC | gene rule | PMID
AIHPDCOATA: 14-methyl-hexa-decanoyl-ACP[acyl-carrier-protein] transferase | 14-methyl-hexa-decanoyl-ACP + CoA <=> acyl carrier protein + fa12coa,Anteiso-C17:0 CoA Anteisoheptadecanoyl-CoA | cytosol | 2.3.1.180 | B785_RS0104220 or B785_RS0116190 | -
2MBCOATA: 2-methylbutanoyl-CoA[acyl-carrier-protein] transferase | 2-methylbutanoyl-CoA(4-) + acyl carrier protein <=> 2-methylbutanoyl-ACP,2-methylbutyryl-ACP + CoA | cytosol | 2.3.1.180 | B785_RS0104220 or B785_RS0116190 | -
AIPDCOATA: 12-methyl-tetra-decanoyl-ACP[acyl-carrier-protein] transferase | 12-methyl-tetra-decanoyl-ACP + CoA <=> acyl carrier protein + fa4coa,Anteiso-C15:0 CoA Anteisopentadecanoyl-CoA | cytosol | 2.3.1.180 | B785_RS0104220 or B785_RS0116190 | -
IBCOATA: 2-methylpropionyl-CoA[acyl-carrier-protein] transferase | acyl carrier protein + isobutyryl-CoA(4-) <=> 2-methylpropionyl-ACP,isobutyryl-ACP + CoA | cytosol | 2.3.1.180 | B785_RS0116190 or B785_RS0104220 | -
IHDCOATA: 14-methyl-pentadecanoyl-ACP[acyl-carrier-protein] transferase | 14-methyl-pentadecanoyl-ACP + CoA <=> acyl carrier protein + fa6coa,Iso-C16:0 CoA Isohexadecanoyl-CoA | cytosol | 2.3.1.180 | B785_RS0104220 or B785_RS0116190 | -
IHPDCOATA: 15-methyl-hexa-decanoyl-ACP[acyl-carrier-protein] transferase | 15-methyl-hexa-decanoyl-ACP + CoA <=> acyl carrier protein + fa11coa, Iso-C17:0 CoA Isoheptadecanoyl-CoA | cytosol | 2.3.1.180 | B785_RS0104220 or B785_RS0116190 | -
IPDCOATA: 13-methyl-tetra-decanoyl-ACP[acyl-carrier-protein] transferase | 13-methyl-tetra-decanoyl-ACP + CoA <=> acyl carrier protein + fa3coa,Iso-C15:0 CoA Isopentadecanoyl-CoA | cytosol | 2.3.1.180 | B785_RS0116190 or B785_RS0104220 | -
ITDCOATA: 12-methyl-tridecanoyl-ACP[acyl-carrier-protein] transferase | 12-methyl-tridecanoyl-ACP + CoA <=> acyl carrier protein + fa1coa,Iso-C14:0 CoA Isotetradecanoyl-CoA | cytosol | 2.3.1.180 | B785_RS0116190 or B785_RS0104220 | -
IVCOATA: 3-methylbutanoyl-CoA[acyl-carrier-protein] transferase | acyl carrier protein + Isovaleryl-CoA <=> 3-methylbutanoyl-ACP,isovaleryl-ACP + CoA | cytosol | 2.3.1.180 | B785_RS0116190 or B785_RS0104220 | -
PMTCOATA: hexadecanoyl-ACP[acyl-carrier-protein] transferase | CoA + Palmitoyl-ACP (n-C16:0ACP) <=> acyl carrier protein + Palmitoyl-CoA (n-C16:0CoA) | cytosol | 2.3.1.180 | B785_RS0116190 or B785_RS0104220 | -
STCOATA: stearyl-ACP[acyl-carrier-protein] transferase | CoA + Octadecanoyl-ACP (n-C18:0ACP) <=> acyl carrier protein + Stearoyl-CoA (n-C18:0CoA) | cytosol | 2.3.1.180 | B785_RS0116190 or B785_RS0104220 | -
TDCOATA: tetradecanoyl-ACP[acyl-carrier-protein] transferase | CoA + Myristoyl-ACP (n-C14:0ACP) <=> acyl carrier protein + Tetradecanoyl-CoA (n-C14:0CoA) | cytosol | 2.3.1.180 | B785_RS0116190 or B785_RS0104220 | -
ACOAAGPAT140: myristoyl-1-acylglycerol-3-phosphate O-acyltransferase | 1-tetradecanoyl-sn-glycerol 3-phosphate + Tetradecanoyl-CoA (n-C14:0CoA) => CoA + 1,2-ditetradecanoyl-sn-glycerol 3-phosphate | cytosol | 2.3.1.51 | B785_RS0109025 or B785_RS0114065 | -
DASYN140: CDP-diacylglycerol synthetase (n-C14:0) | CTP + H+ + 1,2-ditetradecanoyl-sn-glycerol 3-phosphate => CDP-1,2-ditetradecanoylglycerol + Diphosphate | cytosol | 2.7.7.41 | B785_RS0105995 | -
PGSA140: Phosphatidylglycerol synthase (n-C14:0) | CDP-1,2-ditetradecanoylglycerol + Glycerol 3-phosphate => CMP + H+ + Phosphatidylglycerophosphate (ditetradecanoyl, n-C14:0) | cytosol | 2.7.8.5 | B785_RS0117795 | -
PGPP140: phosphatidylglycerol phosphate phosphatase (n-C14:0) | H2O + Phosphatidylglycerophosphate (ditetradecanoyl, n-C14:0) => Phosphatidylglycerol (ditetradecanoyl, n-C14:0) + phosphate | cytosol | 3.1.3.27 | B785_RS0111435 | -
CLPNS140: myristoyl-cardiolipin synthase | 2 Phosphatidylglycerol (ditetradecanoyl, n-C14:0) <=> cardiolipin (tetratetradecanoyl, n-C14:0) + Glycerol | cytosol | 2.7.8.- | B785_RS0107845 or B785_RS0114060 | -
CLPNS160: palmitoyl-cardiolipin synthase | 2 Phosphatidylglycerol (dihexadecanoyl, n-C16:0) <=> cardiolipin (tetrahexadecanoyl, n-C16:0) + Glycerol | cytosol | 2.7.8.- | B785_RS0114060 or B785_RS0107845 | -
CLPNS180: stearoyl-cardiolipin synthase | 2 Phosphatidylglycerol (dioctadecanoyl, n-C18:0) <=> cardiolipin (tetraoctadecanoyl, n-C18:0) + Glycerol | cytosol | 2.7.8.- | B785_RS0114060 or B785_RS0107845 | -
CLPNSAI15: anteisopentadecanoyl-cardiolipin synthase | 2 Phosphatidylglycerol (12-methyl-tetradecanoyl, anteiso-C15) <=> cardiolipin (12-methyl-tetradecanoyl, anteiso-C15) + Glycerol | cytosol | 2.7.8.- | B785_RS0114060 or B785_RS0107845 | -
CLPNSAI17: anteisoheptadecanoyl-cardiolipin synthase | 2 Phosphatidylglycerol (14-methyl-hexadecanoyl, anteiso-C17) <=> cardiolipin (14-methyl-hexadecanoyl, anteiso-C17) + Glycerol | cytosol | 2.7.8.- | B785_RS0114060 or B785_RS0107845 | -
CLPNSI14: isotetradecanoyl-cardiolipin synthase | 2 Phosphatidylglycerol (12-methyltridecanoyl, iso-C14) <=> cardiolipin (12-methyl-tridecanoyl, iso-C14) + Glycerol | cytosol | 2.7.8.- | B785_RS0107845 or B785_RS0114060 | -
CLPNSI15: isopentadecanoyl-cardiolipin synthase | 2 Phosphatidylglycerol (13-methyltetradecanoyl, iso-C15) <=> cardiolipin (13-methyl-tetradecanoyl, iso-C15) + Glycerol | cytosol | 2.7.8.- | B785_RS0107845 or B785_RS0114060 | -
CLPNSI16: isohexadecanoyl-cardiolipin synthase | 2 Phosphatidylglycerol (14-methylpentadecanoyl, iso-C16) <=> cardiolipin (14-methyl-pentadecanoyl, iso-C16) + Glycerol | cytosol | 2.7.8.- | B785_RS0107845 or B785_RS0114060 | -
CLPNSI17: isoheptadecanoyl-cardiolipin synthase | 2 Phosphatidylglycerol (15-methyl-hexadecanoyl, iso-C17) <=> cardiolipin (15-methyl-hexadecanoyl, iso-C17) + Glycerol | cytosol | 2.7.8.- | B785_RS0107845 or B785_RS0114060 | -
GLYK: Glycerol Kinase | ATP + Glycerol => ADP + Glycerol 3-phosphate + H+ | cytosol | 2.7.1.30 | B785_RS0115360 | -
G3PAT120: glycerol-3-phosphate acyltransferase (C12:0) | Dodecanoyl-ACP (n-C12:0ACP) + Glycerol 3-phosphate => 1-acyl-sn-glycerol 3-phosphate(2-) + acyl carrier protein | cytosol | 2.3.1.15 | B785_RS0113005 | -
AGPAT120: 1-tetradecanoyl-sn-glycerol 3-phosphate O-acyltransferase (n-C12:0) | 1-acyl-sn-glycerol 3-phosphate(2-) + Dodecanoyl-ACP (n-C12:0ACP) => acyl carrier protein + 1,2-didodecanoyl-sn-glycerol 3-phosphate | cytosol | 2.3.1.51 | B785_RS0114065 or B785_RS0109025 | -
DASYN120: CDP-diacylglycerol synthetase (n-C12:0) | CTP + H+ + 1,2-didodecanoyl-sn-glycerol 3-phosphate => CDP-1,2-didodecanoylglycerol + Diphosphate | cytosol | 2.7.7.41 | B785_RS0105995 | -
PGSA120: Phosphatidylglycerol synthase (n-C12:0) | CDP-1,2-didodecanoylglycerol + Glycerol 3-phosphate => CMP + H+ + Phosphatidylglycerophosphate (didodecanoyl, n-C12:0) | cytosol | 2.7.8.5 | B785_RS0117795 | -
PGPP120: phosphatidylglycerol phosphate phosphatase (n-C14:0) | H2O + Phosphatidylglycerophosphate (didodecanoyl, n-C12:0) => Phosphatidylglycerol (didodecanoyl, n-C12:0) + phosphate | cytosol | 3.1.3.27 | B785_RS0111435 | -
PSSA120: Phosphatidylserine syntase (n-C12:0) | CDP-1,2-didodecanoylglycerol + L-serine => CMP + H+ + phosphatidylserine (didodecanoyl, n-C12:0) | cytosol | 2.7.8.8 | B785_RS0113390 | -
PSD120: Phosphatidylserine decarboxylase (n-C12:0) | H+ + phosphatidylserine (didodecanoyl, n-C12:0) => CO2 + phosphatidylethanolamine (didodecanoyl, n-C12:0) | cytosol | 4.1.1.65 | B785_RS0111495 | -
LPLIPAL1A120: Lysophospholipase L1 (2-acylglycerophosphotidate, n-C12:0) | 1-acyl-sn-glycerol 3-phosphate(2-) + H2O => laurate + Glycerol 3-phosphate + H+ | cytosol | 3.1.1.5 | B785_RS0106680 or B785_RS0106410 or B785_RS0115475 or B785_RS0102315 | -
G3PAT140: glycerol-3-phosphate acyltransferase (C14:0) | Glycerol 3-phosphate + Myristoyl-ACP (n-C14:0ACP) => 1-tetradecanoyl-sn-glycerol 3-phosphate + acyl carrier protein | cytosol | 2.3.1.15 | B785_RS0113005 | -
AGPAT140: 1-tetradecanoyl-sn-glycerol 3-phosphate O-acyltransferase (n-C14:0) | 1-tetradecanoyl-sn-glycerol 3-phosphate + Myristoyl-ACP (n-C14:0ACP) => acyl carrier protein + 1,2-ditetradecanoyl-sn-glycerol 3-phosphate | cytosol | 2.3.1.51 | B785_RS0114065 or B785_RS0109025 | -
LPLIPAL1A140: Lysophospholipase L1 (2-acylglycerophosphotidate, n-C14:0) | 1-tetradecanoyl-sn-glycerol 3-phosphate + H2O => Glycerol 3-phosphate + H+ + tetradecanoate (n-C14:0) | cytosol | 3.1.1.5 | B785_RS0115475 or B785_RS0102315 or B785_RS0106410 or B785_RS0106680 | -
G3PAT141: glycerol-3-phosphate acyltransferase (C14:1) | Glycerol 3-phosphate + cis-tetradec-7-enoyl-[acyl-carrier protein] (n-C14:1) => 1-tetradec-7-enoyl-sn-glycerol 3-phosphate + acyl carrier protein | cytosol | 2.3.1.15 | B785_RS0113005 | -
AGPAT141: 1-tetradec-7-enoyl-sn-glycerol 3-phosphate O-acyltransferase (n-C14:1) | 1-tetradec-7-enoyl-sn-glycerol 3-phosphate + cis-tetradec-7-enoyl-[acyl-carrier protein] (n-C14:1) => acyl carrier protein + 1,2-ditetradec-7-enoyl-sn-glycerol 3-phosphate | cytosol | 2.3.1.51 | B785_RS0109025 or B785_RS0114065 | -
DASYN141: CDP-diacylglycerol synthetase (n-C14:1) | CTP + H+ + 1,2-ditetradec-7-enoyl-sn-glycerol 3-phosphate => CDP-1,2-ditetradec-7-enoylglycerol + Diphosphate | cytosol | 2.7.7.41 | B785_RS0105995 | -
PGSA141: Phosphatidylglycerol synthase (n-C14:1) | CDP-1,2-ditetradec-7-enoylglycerol + Glycerol 3-phosphate => CMP + H+ + Phosphatidylglycerophosphate (ditetradec-7-enoyl, n-C14:1) | cytosol | 2.7.8.5 | B785_RS0117795 | -
PGPP141: phosphatidylglycerol phosphate phosphatase (n-C14:1) | H2O + Phosphatidylglycerophosphate (ditetradec-7-enoyl, n-C14:1) => Phosphatidylglycerol (ditetradec-7-enoyl, n-C14:1) + phosphate | cytosol | 3.1.3.27 | B785_RS0111435 | -
PSSA141: Phosphatidylserine syntase (n-C14:1) | CDP-1,2-ditetradec-7-enoylglycerol + L-serine => CMP + H+ + phosphatidylserine (ditetradec-7-enoyl, n-C14:1) | cytosol | 2.7.8.8 | B785_RS0113390 | -
PSD141: Phosphatidylserine decarboxylase (n-C14:1) | H+ + phosphatidylserine (ditetradec-7-enoyl, n-C14:1) => CO2 + phosphatidylethanolamine (ditetradec-7-enoyl, n-C14:1) | cytosol | 4.1.1.65 | B785_RS0111495 | -
LPLIPAL1A141: Lysophospholipase L1 (2-acylglycerophosphotidate, n-C14:1) | 1-tetradec-7-enoyl-sn-glycerol 3-phosphate + H2O => Glycerol 3-phosphate + H+ + tetradecenoate (n-C14:1) | cytosol | 3.1.1.5 | B785_RS0106410 or B785_RS0106680 or B785_RS0115475 or B785_RS0102315 | -
G3PAT160: glycerol-3-phosphate acyltransferase (C16:0) | Glycerol 3-phosphate + Palmitoyl-ACP (n-C16:0ACP) => 1-hexadecanoyl-sn-glycerol 3-phosphate + acyl carrier protein | cytosol | 2.3.1.15 | B785_RS0113005 | -
ACOAAGPAT160: palmitoyl-1-acylglycerol-3-phosphate O-acyltransferase | 1-hexadecanoyl-sn-glycerol 3-phosphate + Palmitoyl-CoA (n-C16:0CoA) => CoA + 1,2-dihexadecanoyl-sn-glycerol 3-phosphate | cytosol | 2.3.1.51 | B785_RS0114065 or B785_RS0109025 | -
DASYN160: CDP-diacylglycerol synthetase (n-C16:0) | CTP + H+ + 1,2-dihexadecanoyl-sn-glycerol 3-phosphate => CDP-1,2-dihexadecanoylglycerol + Diphosphate | cytosol | 2.7.7.41 | B785_RS0105995 | -
PGSA160: Phosphatidylglycerol synthase (n-C16:0) | CDP-1,2-dihexadecanoylglycerol + Glycerol 3-phosphate => CMP + H+ + Phosphatidylglycerophosphate (dihexadecanoyl, n-C16:0) | cytosol | 2.7.8.5 | B785_RS0117795 | -
PGPP160: phosphatidylglycerol phosphate phosphatase (n-C16:0) | H2O + Phosphatidylglycerophosphate (dihexadecanoyl, n-C16:0) => Phosphatidylglycerol (dihexadecanoyl, n-C16:0) + phosphate | cytosol | 3.1.3.27 | B785_RS0111435 | -
PSSA160: Phosphatidylserine syntase (n-C16:0) | CDP-1,2-dihexadecanoylglycerol + L-serine => CMP + H+ + phosphatidylserine (dihexadecanoyl, n-C16:0) | cytosol | 2.7.8.8 | B785_RS0113390 | -
PSD160: Phosphatidylserine decarboxylase (n-C16:0) | H+ + phosphatidylserine (dihexadecanoyl, n-C16:0) => CO2 + phosphatidylethanolamine (dihexadecanoyl, n-C16:0) | cytosol | 4.1.1.65 | B785_RS0111495 | -
AGPAT160: 1-hexadecanoyl-sn-glycerol 3-phosphate O-acyltransferase (n-C16:0) | 1-hexadecanoyl-sn-glycerol 3-phosphate + Palmitoyl-ACP (n-C16:0ACP) => acyl carrier protein + 1,2-dihexadecanoyl-sn-glycerol 3-phosphate | cytosol | 2.3.1.51 | B785_RS0109025 or B785_RS0114065 | -
LPLIPAL1A160: Lysophospholipase L1 (2-acylglycerophosphotidate, n-C16:0) | 1-hexadecanoyl-sn-glycerol 3-phosphate + H2O => Glycerol 3-phosphate + H+ + Hexadecanoate (n-C16:0) | cytosol | 3.1.1.5 | B785_RS0106410 or B785_RS0106680 or B785_RS0102315 or B785_RS0115475 | -
G3PAT161: glycerol-3-phosphate acyltransferase (C16:1) | Glycerol 3-phosphate + cis-hexadec-9-enoyl-[acyl-carrier protein] (n-C16:1) => 1-hexadec-9-enoyl-sn-glycerol 3-phosphate + acyl carrier protein | cytosol | 2.3.1.15 | B785_RS0113005 | -
AGPAT161: 1-hexadec-7-enoyl-sn-glycerol 3-phosphate O-acyltransferase (n-C16:1) | 1-hexadec-9-enoyl-sn-glycerol 3-phosphate + cis-hexadec-9-enoyl-[acyl-carrier protein] (n-C16:1) => acyl carrier protein + 1,2-dihexadec-9-enoyl-sn-glycerol 3-phosphate | cytosol | 2.3.1.51 | B785_RS0114065 or B785_RS0109025 | -
DASYN161: CDP-diacylglycerol synthetase (n-C16:1) | CTP + H+ + 1,2-dihexadec-9-enoyl-sn-glycerol 3-phosphate => CDP-1,2-dihexadec-9-enoylglycerol + Diphosphate | cytosol | 2.7.7.41 | B785_RS0105995 | -
PGSA161: Phosphatidylglycerol synthase (n-C16:1) | CDP-1,2-dihexadec-9-enoylglycerol + Glycerol 3-phosphate => CMP + H+ + Phosphatidylglycerophosphate (dihexadec-9-enoyl, n-C16:1) | cytosol | 2.7.8.5 | B785_RS0117795 | -
PGPP161: phosphatidylglycerol phosphate phosphatase (n-C16:1) | H2O + Phosphatidylglycerophosphate (dihexadec-9-enoyl, n-C16:1) => Phosphatidylglycerol (dihexadec-9-enoyl, n-C16:1) + phosphate | cytosol | 3.1.3.27 | B785_RS0111435 | -
PSSA161: Phosphatidylserine syntase (n-C16:1) | CDP-1,2-dihexadec-9-enoylglycerol + L-serine => CMP + H+ + phosphatidylserine (dihexadec-9-enoyl, n-C16:1) | cytosol | 2.7.8.8 | B785_RS0113390 | -
PSD161: Phosphatidylserine decarboxylase (n-C16:1) | H+ + phosphatidylserine (dihexadec-9-enoyl, n-C16:1) => CO2 + phosphatidylethanolamine (dihexadec-9enoyl, n-C16:1) | cytosol | 4.1.1.65 | B785_RS0111495 | -
LPLIPAL1A161: Lysophospholipase L1 (2-acylglycerophosphotidate, n-C16:1) | 1-hexadec-9-enoyl-sn-glycerol 3-phosphate + H2O => Glycerol 3-phosphate + H+ + Hexadecenoate (n-C16:1) | cytosol | 3.1.1.5 | B785_RS0102315 or B785_RS0115475 or B785_RS0106680 or B785_RS0106410 | -
G3PAT180: glycerol-3-phosphate acyltransferase (C18:0) | Glycerol 3-phosphate + Octadecanoyl-ACP (n-C18:0ACP) => 1-octadecanoyl-sn-glycerol 3-phosphate + acyl carrier protein | cytosol | 2.3.1.15 | B785_RS0113005 | -
ACOAAGPAT180: stearoyl-1-acylglycerol-3-phosphate O-acyltransferase | 1-octadecanoyl-sn-glycerol 3-phosphate + Stearoyl-CoA (n-C18:0CoA) => CoA + 1,2-dioctadecanoyl-sn-glycerol 3-phosphate | cytosol | 2.3.1.51 | B785_RS0109025 or B785_RS0114065 | -
DASYN180: CDP-diacylglycerol synthetase (n-C18:0) | CTP + H+ + 1,2-dioctadecanoyl-sn-glycerol 3-phosphate => CDP-1,2-dioctadecanoylglycerol + Diphosphate | cytosol | 2.7.7.41 | B785_RS0105995 | -
PGSA180: Phosphatidylglycerol synthase (n-C18:0) | CDP-1,2-dioctadecanoylglycerol + Glycerol 3-phosphate => CMP + H+ + Phosphatidylglycerophosphate (dioctadecanoyl, n-C18:0) | cytosol | 2.7.8.5 | B785_RS0117795 | -
PGPP180: phosphatidylglycerol phosphate phosphatase (n-C18:0) | H2O + Phosphatidylglycerophosphate (dioctadecanoyl, n-C18:0) => Phosphatidylglycerol (dioctadecanoyl, n-C18:0) + phosphate | cytosol | 3.1.3.27 | B785_RS0111435 | -
PSSA180: Phosphatidylserine syntase (n-C18:0) | CDP-1,2-dioctadecanoylglycerol + L-serine => CMP + H+ + phosphatidylserine (dioctadecanoyl, n-C18:0) | cytosol | 2.7.8.8 | B785_RS0113390 | -
PSD180: Phosphatidylserine decarboxylase (n-C18:0) | H+ + phosphatidylserine (dioctadecanoyl, n-C18:0) => CO2 + phosphatidylethanolamine (dioctadecanoyl, n-C18:0) | cytosol | 4.1.1.65 | B785_RS0111495 | -
AGPAT180: 1-octadecanoyl-sn-glycerol 3-phosphate O-acyltransferase (n-C18:0) | 1-octadecanoyl-sn-glycerol 3-phosphate + Octadecanoyl-ACP (n-C18:0ACP) => acyl carrier protein + 1,2-dioctadecanoyl-sn-glycerol 3-phosphate | cytosol | 2.3.1.51 | B785_RS0114065 or B785_RS0109025 | -
LPLIPAL1A180: Lysophospholipase L1 (2-acylglycerophosphotidate, n-C18:0) | 1-octadecanoyl-sn-glycerol 3-phosphate + H2O => Glycerol 3-phosphate + H+ + octadecanoate (n-C18:0) | cytosol | 3.1.1.5 | B785_RS0115475 or B785_RS0102315 or B785_RS0106410 or B785_RS0106680 | -
G3PAT181: glycerol-3-phosphate acyltransferase (C18:1) | Glycerol 3-phosphate + cis-octadec-11-enoyl-[acyl-carrier protein] (n-C18:1) => 1-octadec-11-enoyl-sn-glycerol 3-phosphate + acyl carrier protein | cytosol | 2.3.1.15 | B785_RS0113005 | -
AGPAT181: 1-octadec-7-enoyl-sn-glycerol 3-phosphate O-acyltransferase (n-C18:1) | 1-octadec-11-enoyl-sn-glycerol 3-phosphate + cis-octadec-11-enoyl-[acyl-carrier protein] (n-C18:1) => acyl carrier protein + 1,2-dioctadec-11-enoyl-sn-glycerol 3-phosphate | cytosol | 2.3.1.51 | B785_RS0114065 or B785_RS0109025 | -
DASYN181: CDP-diacylglycerol synthetase (n-C18:1) | CTP + H+ + 1,2-dioctadec-11-enoyl-sn-glycerol 3-phosphate => CDP-1,2-dioctadec-11-enoylglycerol + Diphosphate | cytosol | 2.7.7.41 | B785_RS0105995 | -
PGSA181: Phosphatidylglycerol synthase (n-C18:1) | CDP-1,2-dioctadec-11-enoylglycerol + Glycerol 3-phosphate => CMP + H+ + Phosphatidylglycerophosphate (dioctadec-11-enoyl, n-C18:1) | cytosol | 2.7.8.5 | B785_RS0117795 | -
PGPP181: phosphatidylglycerol phosphate phosphatase (n-C18:1) | H2O + Phosphatidylglycerophosphate (dioctadec-11-enoyl, n-C18:1) => Phosphatidylglycerol (dioctadec-11-enoyl, n-C18:1) + phosphate | cytosol | 3.1.3.27 | B785_RS0111435 | -
PSSA181: Phosphatidylserine syntase (n-C18:1) | CDP-1,2-dioctadec-11-enoylglycerol + L-serine => CMP + H+ + phosphatidylserine (dioctadec-11-enoyl, n-C18:1) | cytosol | 2.7.8.8 | B785_RS0113390 | -
PSD181: Phosphatidylserine decarboxylase (n-C18:1) | H+ + phosphatidylserine (dioctadec-11-enoyl, n-C18:1) => CO2 + phosphatidylethanolamine (dioctadec-11-enoyl, n-C18:1) | cytosol | 4.1.1.65 | B785_RS0111495 | -
LPLIPAL1A181: Lysophospholipase L1 (2-acylglycerophosphotidate, n-C18:1) | 1-octadec-11-enoyl-sn-glycerol 3-phosphate + H2O => Glycerol 3-phosphate + H+ + octadecenoate (n-C18:1) | cytosol | 3.1.1.5 | B785_RS0106410 or B785_RS0106680 or B785_RS0102315 or B785_RS0115475 | -
G3PATAI15: anteisopentadecanoyl-glycerol-3-phosphate O-acyltransferase | fa4coa,Anteiso-C15:0 CoA Anteisopentadecanoyl-CoA + Glycerol 3-phosphate + H+ => 1-anteisopentadecanoyl-sn-glycerol 3-phosphate (12-methyl-tetradecanoyl, anteiso-C15) + CoA | cytosol | 2.3.1.15 | B785_RS0113005 | -
ACOAAGPATAI15: anteisopentadecanoyl-1-acylglycerol-3-phosphate O-acyltransferase | 1-anteisopentadecanoyl-sn-glycerol 3-phosphate (12-methyl-tetradecanoyl, anteiso-C15) + fa4coa,Anteiso-C15:0 CoA Anteisopentadecanoyl-CoA => CoA + H+ + 1,2-dianteisopentadecanoyl-sn-glycerol 3-phosphate (12-methyl-tetradecanoyl, anteiso-C15) | cytosol | 2.3.1.51 | B785_RS0114065 or B785_RS0109025 | -
DASYNAI15: anteisopentadecanoyl-phosphatidate cytidylyltransferase | CTP + H+ + 1,2-dianteisopentadecanoyl-sn-glycerol 3-phosphate (12-methyl-tetradecanoyl, anteiso-C15) => CDP-1,2-dianteisopentadecanoylglycerol (12-methyl-tetradecanoyl, anteiso-C15) + Diphosphate | cytosol | 2.7.7.41 | B785_RS0105995 | -
PGSAAI15: anteisopentadecanoyl-CDPdiacylglycerolsn-glycerol-3-phosphate 3-phosphatidyltransferase | CDP-1,2-dianteisopentadecanoylglycerol (12-methyl-tetradecanoyl, anteiso-C15) + Glycerol 3-phosphate => CMP + H+ + Phosphatidylglycerophosphate (12-methyl-tetradecanoyl, anteiso-C15) | cytosol | 2.7.8.5 | B785_RS0117795 | -
PGPPAI15: anteisopentadecanoyl-Phosphatidylglycerophosphate phosphohydrolase | H2O + Phosphatidylglycerophosphate (12-methyl-tetradecanoyl, anteiso-C15) => Phosphatidylglycerol (12-methyl-tetradecanoyl, anteiso-C15) + phosphate | cytosol | 3.1.3.27 | B785_RS0111435 | -
PSSAAI15: anteisopentadecanoyl-CDPdiacylglycerol-serine O-phosphatidyltransferase | CDP-1,2-dianteisopentadecanoylglycerol (12-methyl-tetradecanoyl, anteiso-C15) + L-serine => CMP + H+ + Phosphatidylserine (12-methyl-tetradecanoyl, anteiso-C15) | cytosol | 2.7.8.8 | B785_RS0113390 | -
PSDAI15: anteisopentadecanoyl-phosphatidylserine decarboxylase | H+ + Phosphatidylserine (12-methyl-tetradecanoyl, anteiso-C15) => CO2 + Phosphatidylethanolamine (12-methyl-tetradecanoyl, anteiso-C15) | cytosol | 4.1.1.65 | B785_RS0111495 | -
G3PATAI17: anteisoheptadecanoyl-glycerol-3-phosphate O-acyltransferase | fa12coa,Anteiso-C17:0 CoA Anteisoheptadecanoyl-CoA + Glycerol 3-phosphate => 1-anteisoheptadecanoyl-sn-glycerol 3-phosphate (14-methyl-hexadecanoyl, anteiso-C17) + CoA | cytosol | 2.3.1.15 | B785_RS0113005 | -
ACOAAGPATAI17: anteisoheptadecanoyl-1-acylglycerol-3-phosphate O-acyltransferase | 1-anteisoheptadecanoyl-sn-glycerol 3-phosphate (14-methyl-hexadecanoyl, anteiso-C17) + fa12coa,Anteiso-C17:0 CoA Anteisoheptadecanoyl-CoA => CoA + 1,2-dianteisoheptadecanoyl-sn-glycerol 3-phosphate (14-methyl-hexadecanoyl, anteiso-C17) | cytosol | 2.3.1.51 | B785_RS0114065 or B785_RS0109025 | -
DASYNAI17: anteisoheptadecanoyl-phosphatidate cytidylyltransferase | CTP + H+ + 1,2-dianteisoheptadecanoyl-sn-glycerol 3-phosphate (14-methyl-hexadecanoyl, anteiso-C17) => CDP-1,2-dianteisoheptadecanoylglycerol (14-methyl-hexadecanoyl, anteiso-C17) + Diphosphate | cytosol | 2.7.7.41 | B785_RS0105995 | -
PGSAAI17: anteisoheptadecanoyl-CDPdiacylglycerolsn-glycerol-3-phosphate 3-phosphatidyltransferase | CDP-1,2-dianteisoheptadecanoylglycerol (14-methyl-hexadecanoyl, anteiso-C17) + Glycerol 3-phosphate => CMP + H+ + Phosphatidylglycerophosphate (14-methyl-hexadecanoyl, anteiso-C17) | cytosol | 2.7.8.5 | B785_RS0117795 | -
PGPPAI17: anteisoheptadecanoyl-Phosphatidylglycerophosphate phosphohydrolase | H2O + Phosphatidylglycerophosphate (14-methyl-hexadecanoyl, anteiso-C17) => Phosphatidylglycerol (14-methyl-hexadecanoyl, anteiso-C17) + phosphate | cytosol | 3.1.3.27 | B785_RS0111435 | -
PSSAAI17: anteisoheptadecanoyl-CDPdiacylglycerol-serine O-phosphatidyltransferase | CDP-1,2-dianteisoheptadecanoylglycerol (14-methyl-hexadecanoyl, anteiso-C17) + L-serine => CMP + H+ + Phosphatidylserine (14-methyl-hexadecanoyl, anteiso-C17) | cytosol | 2.7.8.8 | B785_RS0113390 | -
PSDAI17: anteisoheptadecanoyl-phosphatidylserine decarboxylase | H+ + Phosphatidylserine (14-methyl-hexadecanoyl, anteiso-C17) => CO2 + Phosphatidylethanolamine (14-methyl-hexadecanoyl, anteiso-C17) | cytosol | 4.1.1.65 | B785_RS0111495 | -
G3PATI14: isotetradecanoyl-glycerol-3-phosphate O-acyltransferase | Glycerol 3-phosphate + H+ + fa1coa,Iso-C14:0 CoA Isotetradecanoyl-CoA => 1-isotetradecanoyl-sn-glycerol 3-phosphate (12-methyl-tridecanoyl, iso-C14) + CoA | cytosol | 2.3.1.15 | B785_RS0113005 | -
ACOAAGPATI14: isotetradecanoyl-1-acylglycerol-3-phosphate O-acyltransferase | 1-isotetradecanoyl-sn-glycerol 3-phosphate (12-methyl-tridecanoyl, iso-C14) + fa1coa,Iso-C14:0 CoA Isotetradecanoyl-CoA => CoA + H+ + 1,2-diisotetradecanoyl-sn-glycerol 3-phosphate (12-methyl-tridecanoyl, iso-C14) | cytosol | 2.3.1.51 | B785_RS0109025 or B785_RS0114065 | -